Porphyrin and chlorophyll metabolism in an organism or community that the file does not name
Subsystem of bin52.mdl (vicru93/Community-scale-metabolic-modelling-in-AD), a genome-scale metabolic model of an organism or community that the file does not name. It holds 13 reactions.
The model file names no subsystems; reactions are grouped by the subsystem or pathway that their identifiers have in BiGG, VMH, KEGG or MetaCyc, so a group may be only a fragment of its pathway.

1. 5-aminolevulinate hydro-lyase (adding 5-aminolevulinate and cyclizing; porphobilinogen-forming), EC 4.2.1.24
   2 5-Aminolevulinate -> 2 H2O + H+ + Porphobilinogen  (cytosol)

2. porphobilinogen:(4-[2-carboxyethyl]-3-[carboxymethyl]pyrrol-2-yl)methyltransferase (hydrolysing), EC 2.5.1.61, 4.3.1.8
   4 Porphobilinogen + H2O -> Hydroxymethylbilane + 4 NH3  (cytosol)

3. Hydroxymethylbilane hydro-lyase(cyclizing), EC 4.2.1.75
   Hydroxymethylbilane -> UroporphyrinogenIII + H2O  (cytosol)

4. S-Adenosyl-L-methionine:uroporphyrin-III C-methyltransferase, EC 2.1.1.107
   2 S-Adenosyl-L-methionine + UroporphyrinogenIII -> 2 S-Adenosyl-homocysteine + H+ + Precorrin 2  (cytosol)

5. Uroporphyrinogen-III carboxy-lyase, EC 4.1.1.37
   4 H+ + UroporphyrinogenIII -> 4 CO2 + CoproporphyrinogenIII  (cytosol)

6. coproporphyrinogen-III:S-adenosyl-L-methionine oxidoreductase(decarboxylating), EC 1.3.98.3, 1.3.99.22
   CoproporphyrinogenIII + 2 S-Adenosyl-L-methionine -> 2 CO2 + 2 L-Methionine + ProtoporphyrinogenIX + 2 5'-Deoxyadenosine  (cytosol)

7. ATP:cobinamide Cobeta-adenosyltransferase, EC 2.5.1.17
   ATP + H+ + Cobinamide -> Triphosphate + Adenosyl cobinamide  (cytosol)

8. Adenosyl cobinamide kinase, EC 2.7.1.156
   Adenosyl cobinamide + ATP -> Adenosyl cobinamide phosphate + ADP + H+  (cytosol)

9. Adenosyl cobinamide phosphate guanyltransferase, EC 2.7.7.62
   GTP + Adenosyl cobinamide phosphate -> Adenosylcobinamide-GDP + PPi + H+  (cytosol)

10. Adenosylcobalamin 5'-phosphate synthase, EC 2.7.8.26
   alpha-Ribazole + Adenosylcobinamide-GDP -> H+ + GMP + Calomide  (cytosol)

11. Nicotinate-nucleotide:dimethylbenzimidazole phospho-D-ribosyltransferase, EC 2.4.2.21
   Nicotinate ribonucleotide + Dimethylbenzimidazole -> H+ + Niacin + alpha-Ribazole 5'-phosphate  (cytosol)

12. alpha-ribazole 5-phosphate phosphatase, EC 3.1.3.73
   alpha-Ribazole 5'-phosphate + H2O -> alpha-Ribazole + Phosphate  (cytosol)

13. protoheme ferro-lyase (protoporphyrin-forming), EC 4.99.1.1
   Protoporphyrin + Fe2+ -> Heme + 2 H+  (cytosol)